Cofactor and Prosthetic Group Metabolism in an organism or community that the file does not name
Subsystem of SRR9275400.asm1 (Gibbons-Lab/2021_microbiome_course_data), a genome-scale metabolic model of an organism or community that the file does not name. It holds 20 reactions and 22 genes.
The model file names no subsystems; reactions are grouped by the subsystem or pathway that their identifiers have in BiGG, VMH, KEGG or MetaCyc, so a group may be only a fragment of its pathway.

1. Alkaline phosphatase (Dihydroneopterin) (AKP1_2)
   2-Amino-4-hydroxy-6-(erythro-1,2,3-trihydroxypropyl)dihydropteridine triphosphate + 3 H2O => Dihydroneopterin + 2 H+ + 3 Phosphate  (cytosol)
   Genes: k79_305_5

2. Aminopyrimidine aminohydrolase (AMPAH)
   H2O + Thiamin => 4-Amino-5-hydroxymethyl-2-methylpyrimidine + 4-Methyl-5-(2-hydroxyethyl)-thiazole + H+  (cytosol)

3. Dephospho-CoA kinase (DPCOAK_1)
   ATP + Dephospho-CoA => ADP + CoA + H+  (cytosol)
   Genes: k79_217_51

4. GTP cyclohydrolase II (GTPCII_1)
   GTP + 3 H2O => 2 5 Diamino 6 hydroxy 4 5 phosphoribosylamino pyrimidine + Formate + 2 H+ + Diphosphate  (cytosol)
   Genes: k79_182_14

5. ATP:GTP 3'-diphosphotransferase (GTPDPK_1), EC 2.7.6.5
   ATP + GTP => AMP + Guanosine 3'-diphosphate 5'-triphosphate + H+  (cytosol)
   Genes: k79_113_88

6. Nicotinamide ribonucleotide phosphohydrolase (NMNHYD_1)
   H2O + NMN => Phosphate + N Ribosylnicotinamide  (cytosol)
   Genes: k79_187_55

7. Purine-nucleoside phosphorylase (PNP_1)
   Phosphate + N Ribosylnicotinamide <=> Nicotinamide + Alpha-D-Ribose 1-phosphate + H+  (cytosol)
   Genes: k79_274_12

8. Nucleotide phosphatase (NP1_1)
   Nicotinate D-ribonucleoside + Phosphate <=> Nicotinate + Alpha-D-Ribose 1-phosphate + H+  (cytosol)
   Genes: k79_274_12

9. Pantothenate synthase (PANTS_1)
   Beta-Alanine + ATP + (R)-Pantoate => AMP + (R)-Pantothenate + Diphosphate + H+  (cytosol)
   Genes: k79_311_25

10. Pantothenate kinase (PNTK_1)
   ATP + (R)-Pantothenate => D-4'-Phosphopantothenate + ADP + H+  (cytosol)
   Genes: k79_75_96

11. Phosphopantothenate-cysteine ligase (PPNCL2_1)
   D-4'-Phosphopantothenate + CTP + L-Cysteine => N-((R)-4-Phosphopantothenoyl)-L-cysteine + CMP + Diphosphate + H+  (cytosol)
   Genes: k79_70_11

12. Pyridoxal kinase (PYDXK_1)
   ATP + Pyridoxal => ADP + Pyridoxal 5'-phosphate + H+  (cytosol)
   Genes: k79_137_25

13. Riboflavin synthase (RBFSa_1)
   4-(1-D-Ribitylamino)-5-aminouracil + 3,4-dihydroxy-2-butanone 4-phosphate => 6,7-Dimethyl-8-(1-D-ribityl)lumazine + 2 H2O + Phosphate  (cytosol)
   Genes: k79_311_1

14. Staphyloferrin A Mediated Iron Acquisition (SMIA1)
   Fe2+ + Staphyloferrin A <=> Iron bound extracellular staphyloferrin A  (extracellular space)
   Genes: k79_245_45

15. Staphyloferrin B Mediated Iron Acquisition (SMIB1)
   Fe2+ + Staphyloferrin B <=> Iron bound extracellular staphyloferrin B  (extracellular space)
   Genes: k79_245_45

16. Superoxide dismutase (SPODM_1)
   2 Superoxide anion + 2 H+ => Hydrogen peroxide + O2  (cytosol)
   Genes: k79_262_11

17. Hydrogen peroxide reductase (thioredoxin) (THIORDXi), EC 1.11.1.15, 1.11.1.16
   Hydrogen peroxide + Reduced thioredoxin => 2 H2O + Oxidized thioredoxin  (cytosol)
   Genes: k79_113_40 or k79_194_58 or k79_79_44 or (k79_113_40 and k79_217_38) or (k79_113_40 and k79_79_44) or (k79_194_58 and k79_217_38) or (k79_194_58 and k79_79_44) or (k79_113_40 and k79_79_43 and k79_79_44)

18. Glycine-cleavage complex (GCCa_1)
   GcvH N6-(lipoyl)lysine + Glycine + H+ => CO2 + S-Aminomethyldihydrolipoylprotein (gcvH)  (cytosol)
   Genes: k79_186_26 and k79_85_21

19. Glycine cleavage complex (GCCb_1)
   S-Aminomethyldihydrolipoylprotein (gcvH) + 5,6,7,8-Tetrahydrofolate => Dihydrolipolprotein (gcvH) + 5,10-Methylenetetrahydrofolate + Ammonium  (cytosol)
   Genes: k79_194_18 and k79_85_21

20. Glycine-cleavage complex (GCCc_1)
   Dihydrolipolprotein (gcvH) + NAD+ <=> GcvH N6-(lipoyl)lysine + H+ + NADH  (cytosol)
   Genes: k79_245_48 and k79_85_21

Genes: k79_305_5, k79_217_51, k79_186_26, k79_85_21, k79_194_18, k79_245_48, k79_182_14, k79_113_88, k79_187_55, k79_274_12, k79_311_25, k79_75_96, k79_70_11, k79_137_25, k79_311_1, k79_245_45, k79_262_11, k79_113_40, k79_194_58, k79_79_44, k79_217_38, k79_79_43